626940.1115 (emmamglass/ProbioticsAndWomensHealth): Tyrosine metabolism
Organism: Phascolarctobacterium succinatutens
4 reactions and 3 genes.
The model file names no subsystems; reactions are grouped by the subsystem or pathway that their identifiers have in BiGG, VMH, KEGG or MetaCyc, so a group may be only a fragment of its pathway.
Gene identifiers with a prefix, such as tro:trd_A0475, appear to be sequence matches in KEGG and can belong to other species.

1. 3-Fumarylpyruvate Fumarylhydrolase (rxn00801_c), EC 3.7.1.-, 3.7.1.20, 3.7.1.5
   3-Fumarylpyruvate + H2O → Pyruvate + H+ + Fumarate  (cytosol)
   Genes: tro:trd_A0475

2. 3,4-Dihydroxyphenylglycolaldehyde Reductase (rxn38318_c), EC 1.1.1.1
   3,4-Dihydroxymandelaldehyde + NADH + H+ ⇌ 3,4-Dihydroxyphenylethyleneglycol + NAD  (cytosol)
   Genes: bfr:BF1290

3. 5-Oxopent-3-ene-1,2,5-tricarboxylate carboxy-lyase (rxn03041_c), EC 4.1.1.68
   5-Carboxy-2-oxohept-3-enedioate + H+ → 2-Hydroxyhepta-2,4-dienedioate + CO2  (cytosol)
   Genes: sti:Sthe_2803

4. rxn02885 (rxn02885_c), EC 5.3.2.M1, 5.3.3.-
   2-Oxohept-3-enedioate ⇌ 2-Hydroxyhepta-2,4-dienedioate  (cytosol)
   Genes: sti:Sthe_2803